Anaplerotic Reactions in an organism or community that the file does not name
Subsystem of ModelinRefCondition_pgp181_9_c (bgoli/cbmpy-dev), a genome-scale metabolic model of an organism or community that the file does not name. It holds 3 reactions.
The model file names no subsystems; reactions are grouped by the subsystem or pathway that their identifiers have in BiGG, VMH, KEGG or MetaCyc, so a group may be only a fragment of its pathway.

1. phosphoenolpyruvate carboxylase, EC 4.1.1.31
   CO2 + H2O + Phosphoenolpyruvate => H+ + Phosphate + Oxaloacetate  (cytosol)

2. inorganic diphosphatase, EC 3.6.1.1
   H2O + Diphosphate => H+ + 2 Phosphate  (cytosol)

3. malic enzyme (NAD), EC 1.1.1.38, 1.1.1.39
   NADP+ + L-Malate => CO2 + NADPH + Pyruvate  (cytosol)